Betalain biosynthesis in Yersinia pseudotuberculosis serotype O:3 (strain YPIII)
Subsystem of Path2Models BMID000000140208, a genome-scale metabolic model of Yersinia pseudotuberculosis serotype O:3 (strain YPIII). It holds 1 reaction and 1 gene.
The model assigns no subsystems; reactions are grouped by the KEGG pathway of their KEGG reaction, so a group may be only a fragment of its pathway. Arrows are two-way because the pipeline did not curate directions.

1. 3,4-Dihydroxy-L-phenylalanine carboxy-lyase, EC 4.1.1.25, 4.1.1.28
   H(+) + L-dopa zwitterion <=> CO(2) + dopamine  (intracellular)
   Genes: YPK_2867